Pathway: D-Amino acid metabolism - Bacillus amyloliquefaciens DSM 7
KEGG pathway bao00470
Organism: Bacillus amyloliquefaciens DSM 7 (Prokaryotes > Bacteria > Bacilli > Bacillus)
Genes are placed on KEGG's reference pathway by orthology. The organism may not use every step.
Class: Metabolism > Metabolism of other amino acids

[Reactions]
D-Ornithine <=> 5-Amino-2-oxopentanoic acid. D-Ornithine + 2-Oxo acid <=> 5-Amino-2-oxopentanoic acid + D-Amino acid (R02459, EC 2.6.1.21). Catalysed by D-alanine transaminase: dat (BAMF_1060).
D-Arginine <=> 5-Guanidino-2-oxopentanoate. D-Arginine + 2-Oxo acid <=> 5-Guanidino-2-oxopentanoate + D-Amino acid (R02924, EC 2.6.1.21). Catalysed by D-alanine transaminase: dat.
L-Arginine <=> D-Arginine (R00567, EC 5.1.1.10). Catalysed by amino-acid racemase: racX (BAMF_0460), racD (BAMF_2494).
L-Alanine <=> D-Alanine (R00401, EC 5.1.1.1). Catalysed by alanine racemase: alrA (BAMF_0441), alrB (BAMF_2325).
D-Alanine <=> Pyruvate. D-Alanine + 2-Oxoglutarate <=> Pyruvate + D-Glutamate (R01148, EC 2.6.1.21). Catalysed by D-alanine transaminase: dat.
D-Alanine => D-Alanyl-D-alanine. ATP + 2 D-Alanine <=> ADP + Orthophosphate + D-Alanyl-D-alanine (R01150, EC 6.3.2.4). Catalysed by D-alanine-D-alanine ligase: ddl (BAMF_0433).
D-Alanine <=> Pyruvate. D-Amino acid + Pyruvate <=> 2-Oxo acid + D-Alanine (R01344, EC 2.6.1.21). Catalysed by D-alanine transaminase: dat.
D-Alanine => O-D-Alanyl-poly(ribitol phosphate). ATP + D-Alanine + Poly(ribitol phosphate) <=> AMP + Diphosphate + O-D-Alanyl-poly(ribitol phosphate) (R02718, EC 6.1.1.13). Catalysed by D-alanine--poly(phosphoribitol) ligase subunit 1: dltA (BAMF_3682); D-alanine--poly(phosphoribitol) ligase subunit 2: dltC (BAMF_3684).
L-Glutamine <=> D-Glutamine (R00579, EC 5.1.1.10). Catalysed by amino-acid racemase: racX, racD.
D-Glutamine => D-Glutamate. D-Glutamine + H2O <=> D-Glutamate + Ammonia (R01579, EC 3.5.1.2). Catalysed by glutaminase: glsA (BAMF_0222), glsB (BAMF_1557); phosphoribosylformylglycinamidine synthase subunit PurQ / glutaminase: purQ (BAMF_0641).
D-Glutamate => UDP-N-acetylmuramoyl-L-alanyl-D-glutamate. ATP + UDP-N-acetylmuramoyl-L-alanine + D-Glutamate <=> ADP + Orthophosphate + UDP-N-acetylmuramoyl-L-alanyl-D-glutamate (R02783, EC 6.3.2.9). Catalysed by UDP-N-acetylmuramoylalanine--D-glutamate ligase: murD (BAMF_1594).
N-Acetyl-D-glutamate <=> N-Acetyl-L-glutamate (R13097, EC 5.1.1.25). Catalysed by L-Ala-D/L-Glu epimerase / N-acetyl-D-glutamate racemase: ykfB (BAMF_1386).
L-Glutamate <=> D-Glutamate (R00260, EC 5.1.1.3). Catalysed by glutamate racemase: racE (BAMF_2645).
L-Serine <=> D-Serine (R00589, EC 5.1.1.10). Catalysed by amino-acid racemase: racX, racD.
D-Serine <=> Pyruvate. D-Serine <=> Pyruvate + Ammonia (R00221, EC 4.3.1.18). Catalysed by D-serine dehydratase: dsdA (BAMF_2274).
L-Ornithine <=> D-Ornithine (R00672, EC 5.1.1.10). Catalysed by amino-acid racemase: racX, racD.
D-Phenylalanine <=> Phenylpyruvate. D-Phenylalanine + 2-Oxoglutarate <=> Phenylpyruvate + D-Glutamate (R01582, EC 2.6.1.21). Catalysed by D-alanine transaminase: dat.
L-Cysteine <=> D-Cysteine (R00903, EC 5.1.1.10). Catalysed by amino-acid racemase: racX, racD.
LL-2,6-Diaminoheptanedioate <=> meso-2,6-Diaminoheptanedioate (R02735, EC 5.1.1.7). Catalysed by diaminopimelate epimerase: dapF (BAMF_3020).
meso-2,6-Diaminoheptanedioate => L-Lysine. meso-2,6-Diaminoheptanedioate <=> L-Lysine + CO2 (R00451, EC 4.1.1.20). Catalysed by diaminopimelate decarboxylase: lysA1 (BAMF_2233).
L-Lysine <=> D-Lysine (R00460, EC 5.1.1.10). Catalysed by amino-acid racemase: racX, racD.
D-Lysine => 6-Amino-2-oxohexanoate. D-Lysine + 2-Oxo acid <=> 6-Amino-2-oxohexanoate + D-Amino acid (R02851, EC 2.6.1.21). Catalysed by D-alanine transaminase: dat.
